Pathway: Limonene and pinene degradation - Ochrobactrum sp. EEELCW01
KEGG pathway ocl00903
Organism: Ochrobactrum sp. EEELCW01 (Prokaryotes > Bacteria > Alphaproteobacteria > Ochrobactrum)
Genes are placed on KEGG's reference pathway by orthology. The organism may not use every step.
Only part of this genome's gene assignments is listed here.
Class: Metabolism > Metabolism of terpenoids and polyketides

Reactions:
Perillyl aldehyde => Perillic acid. Perillyl aldehyde + H2O + NAD+ <=> Perillic acid + NADH + H+ (R06366, EC 1.2.1.3). Catalysed by aldehyde dehydrogenase (NAD+): GTN27_09870, GTN27_16515, GTN27_20605.
